One subsystem of GCF_001423465 (apachecolab/GEM-Generation-Pipeline), a genome-scale metabolic model of an organism or community that the file does not name: 4 reactions and 3 genes.
The model file names no subsystems; reactions are grouped by the subsystem or pathway that their identifiers have in BiGG, VMH, KEGG or MetaCyc, so a group may be only a fragment of its pathway.

1. 5 dehydro 4 deoxyglucarate dehydratase   decarboxylating
   5-Dehydro-4-deoxy-D-glucarate + H+ → 2 5 Dioxopentanoate + CO2 + H2O  (cytosol)
   Genes: WP_056845005.1

2. Ketoglutarate semialdehyde dehydrogenase
   2 5 Dioxopentanoate + H2O + NADP+ ⇌ 2-Oxoglutarate + 2 H+ + NADPH  (cytosol)
   Genes: WP_056845180.1

3. Galacturonate dehydrogenase
   D-Galacturonate + H2O + NAD+ ⇌ D-Galactarate + 2 H+ + NADH  (cytosol)
   Genes: WP_056843166.1

4. Glucoronate dehydrogenase
   D-Glucuronate + H2O + NAD+ ⇌ D-Glucarate + 2 H+ + NADH  (cytosol)
   Genes: WP_056843166.1

Genes: WP_056845005.1, WP_056845180.1, WP_056843166.1

Subsystem: Alternate Carbon, Ascorbate and Aldarate Metabolism